A KEGG organism pathway
Organism: Arthrobacter sp. UKPF54-2 (Prokaryotes > Bacteria > Actinomycetota > Arthrobacter)
Projected from a reference pathway through KEGG orthologs, so not all of it need apply to this organism.
Only part of this genome's gene assignments is listed here.

Reactions:
* Thiamin monophosphate => Thiamin diphosphate. ATP + Thiamin monophosphate <=> ADP + Thiamin diphosphate (R00617, EC 2.7.4.16). Catalysed by thiamine-monophosphate kinase: thiL (E7Y32_11780).
* Glycine => Iminoglycine. Glycine + Oxygen <=> Iminoglycine + Hydrogen peroxide (R07463, EC 1.4.3.19). Catalysed by glycine oxidase: thiO (E7Y32_10270).
* D-Glyceraldehyde 3-phosphate + Pyruvate => 1-Deoxy-D-xylulose 5-phosphate. Pyruvate + D-Glyceraldehyde 3-phosphate <=> 1-Deoxy-D-xylulose 5-phosphate + CO2 (R05636, EC 2.2.1.7). Catalysed by 1-deoxy-D-xylulose-5-phosphate synthase: dxs (E7Y32_14845).
* [Enzyme]-cysteine + L-Cysteine => [Enzyme]-S-sulfanylcysteine. [Enzyme]-cysteine + L-Cysteine <=> [Enzyme]-S-sulfanylcysteine + L-Alanine (R07460, EC 2.8.1.7). Catalysed by cysteine desulfurase: E7Y32_10565.

The pathway described above: Thiamine metabolism - Arthrobacter sp. UKPF54-2
KEGG pathway artu00730
Class: Metabolism > Metabolism of cofactors and vitamins
